# Metabolic pathways - Burkholderia gladioli ATCC 10248 (part 5 of 10)
KEGG pathway bgo01100
Organism: Burkholderia gladioli ATCC 10248 (Prokaryotes > Bacteria > Betaproteobacteria > Burkholderia)
Projected from a reference pathway through KEGG orthologs, so not all of it need apply to this organism.

Methionine biosynthesis, aspartate => homoserine => methionine (module M00017, partly present)
5) O-Succinyl-L-homoserine <=> L-Cystathionine. Reaction R03260. No gene is listed for this step.
6) From the product of step 3: L-Homoserine <=> O-Phospho-L-homoserine. Reaction R01771 (thrB), as in step 4 of module M00018.
7) O-Phospho-L-homoserine <=> L-Cystathionine. Reaction R13363. No gene is listed for this step.
8) L-Cystathionine <=> L-Homocysteine. L-Cystathionine + H2O <=> L-Homocysteine + Ammonia + Pyruvate (R01286, EC 4.4.1.13). Catalysed by cysteine-S-conjugate beta-lyase: metC (BM43_3576), metC (BM43_4018), metC (BM43_7515).
9) L-Homocysteine <=> L-Methionine. 5-Methyltetrahydrofolate + L-Homocysteine <=> Tetrahydrofolate + L-Methionine (R00946, EC 2.1.1.13). Catalysed by 5-methyltetrahydrofolate--homocysteine methyltransferase: BM43_1128, metH (BM43_1129), BM43_6928. Alternatively: 5-Methyltetrahydropteroyltri-L-glutamate + L-Homocysteine <=> Tetrahydropteroyltri-L-glutamate + L-Methionine (R04405, EC 2.1.1.14). Catalysed by 5-methyltetrahydropteroyltriglutamate--homocysteine methyltransferase: BM43_3507, BM43_5299.

Riboflavin biosynthesis, plants and bacteria, GTP => riboflavin/FMN/FAD (module M00125, partly present)
1) GTP <=> 2,5-Diamino-6-(5-phospho-D-ribosylamino)pyrimidin-4(3H)-one. GTP + 4 H2O <=> Formate + 2,5-Diamino-6-(5-phospho-D-ribosylamino)pyrimidin-4(3H)-one + 2 Orthophosphate (R00425, EC 3.5.4.25). Catalysed by GTP cyclohydrolase II: BM43_1845, ribA (BM43_4760); 3,4-dihydroxy 2-butanone 4-phosphate synthase / GTP cyclohydrolase II: ribB (BM43_2234).
2) 2,5-Diamino-6-(5-phospho-D-ribosylamino)pyrimidin-4(3H)-one <=> 5-Amino-6-(5'-phosphoribosylamino)uracil. 2,5-Diamino-6-(5-phospho-D-ribosylamino)pyrimidin-4(3H)-one + H2O <=> 5-Amino-6-(5'-phosphoribosylamino)uracil + Ammonia (R03459, EC 3.5.4.26). Catalysed by diaminohydroxyphosphoribosylaminopyrimidine deaminase / 5-amino-6-(5-phosphoribosylamino)uracil reductase: ribD (BM43_1848), ribD (BM43_2254).
3) 5-Amino-6-(5'-phosphoribosylamino)uracil <=> 5-Amino-6-(5'-phospho-D-ribitylamino)uracil. 5-Amino-6-(5'-phospho-D-ribitylamino)uracil + NADP+ <=> 5-Amino-6-(5'-phosphoribosylamino)uracil + NADPH + H+ (R03458, EC 1.1.1.193). Catalysed by diaminohydroxyphosphoribosylaminopyrimidine deaminase / 5-amino-6-(5-phosphoribosylamino)uracil reductase: ribD.
4) 5-Amino-6-(5'-phospho-D-ribitylamino)uracil <=> 5-Amino-6-(1-D-ribitylamino)uracil. Reaction R07280. No gene is listed for this step.
5) New starting compound: D-Ribulose 5-phosphate <=> L-3,4-Dihydroxybutan-2-one 4-phosphate. D-Ribulose 5-phosphate <=> L-3,4-Dihydroxybutan-2-one 4-phosphate + Formate (R07281, EC 4.1.99.12). Catalysed by 3,4-dihydroxy 2-butanone 4-phosphate synthase / GTP cyclohydrolase II: ribB.
6) 5-Amino-6-(1-D-ribitylamino)uracil + L-3,4-Dihydroxybutan-2-one 4-phosphate <=> 6,7-Dimethyl-8-(D-ribityl)lumazine. 5-Amino-6-(1-D-ribitylamino)uracil + L-3,4-Dihydroxybutan-2-one 4-phosphate <=> 6,7-Dimethyl-8-(D-ribityl)lumazine + 2 H2O + Orthophosphate (R04457, EC 2.5.1.78). Catalysed by 6,7-dimethyl-8-ribityllumazine synthase: ribH (BM43_2233), ribH2 (BM43_5205).
7) 6,7-Dimethyl-8-(D-ribityl)lumazine <=> Riboflavin. 2 6,7-Dimethyl-8-(D-ribityl)lumazine <=> Riboflavin + 5-Amino-6-(1-D-ribitylamino)uracil (R00066, EC 2.5.1.9). Catalysed by riboflavin synthase: ribE (BM43_2253).
8) Riboflavin <=> FMN. ATP + Riboflavin <=> ADP + FMN (R00549, EC 2.7.1.26). Catalysed by riboflavin kinase / FMN adenylyltransferase: ribF (BM43_711).
9) FMN <=> FAD. ATP + FMN <=> Diphosphate + FAD (R00161, EC 2.7.7.2). Catalysed by riboflavin kinase / FMN adenylyltransferase: ribF.

C5 isoprenoid biosynthesis, non-mevalonate pathway (module M00096, partly present)
1) D-Glyceraldehyde 3-phosphate + Pyruvate <=> 1-Deoxy-D-xylulose 5-phosphate. Pyruvate + D-Glyceraldehyde 3-phosphate <=> 1-Deoxy-D-xylulose 5-phosphate + CO2 (R05636, EC 2.2.1.7). Catalysed by 1-deoxy-D-xylulose-5-phosphate synthase: dxs (BM43_5803).
2) 1-Deoxy-D-xylulose 5-phosphate <=> 2-C-Methyl-D-erythritol 4-phosphate. 2-C-Methyl-D-erythritol 4-phosphate + NADP+ <=> 1-Deoxy-D-xylulose 5-phosphate + NADPH + H+ (R05688, EC 1.1.1.267). Catalysed by 1-deoxy-D-xylulose-5-phosphate reductoisomerase: dxr (BM43_3848).
3) 2-C-Methyl-D-erythritol 4-phosphate <=> 4-(Cytidine 5'-diphospho)-2-C-methyl-D-erythritol. 2-C-Methyl-D-erythritol 4-phosphate + CTP <=> 4-(Cytidine 5'-diphospho)-2-C-methyl-D-erythritol + Diphosphate (R05633, EC 2.7.7.60). Catalysed by 2-C-methyl-D-erythritol 4-phosphate cytidylyltransferase: ispD (BM43_3738).
4) 4-(Cytidine 5'-diphospho)-2-C-methyl-D-erythritol <=> 2-Phospho-4-(cytidine 5'-diphospho)-2-C-methyl-D-erythritol. 4-(Cytidine 5'-diphospho)-2-C-methyl-D-erythritol + ATP <=> 2-Phospho-4-(cytidine 5'-diphospho)-2-C-methyl-D-erythritol + ADP (R05634, EC 2.7.1.148). Catalysed by 4-diphosphocytidyl-2-C-methyl-D-erythritol kinase: ispE (BM43_1002).
5) 2-Phospho-4-(cytidine 5'-diphospho)-2-C-methyl-D-erythritol <=> 2-C-Methyl-D-erythritol 2,4-cyclodiphosphate. 2-Phospho-4-(cytidine 5'-diphospho)-2-C-methyl-D-erythritol <=> 2-C-Methyl-D-erythritol 2,4-cyclodiphosphate + CMP (R05637, EC 4.6.1.12). Catalysed by 2-C-methyl-D-erythritol 2,4-cyclodiphosphate synthase: ispF (BM43_3737).
6) 2-C-Methyl-D-erythritol 2,4-cyclodiphosphate <=> 1-Hydroxy-2-methyl-2-butenyl 4-diphosphate. 2-C-Methyl-D-erythritol 2,4-cyclodiphosphate + 2 Reduced ferredoxin <=> 1-Hydroxy-2-methyl-2-butenyl 4-diphosphate + H2O + 2 Oxidized ferredoxin (R08689, EC 1.17.7.1). Catalysed by (E)-4-hydroxy-3-methylbut-2-enyl-diphosphate synthase: ispG (BM43_3607). Alternatively: 1-Hydroxy-2-methyl-2-butenyl 4-diphosphate + H2O + Oxidized flavodoxin <=> 2-C-Methyl-D-erythritol 2,4-cyclodiphosphate + Reduced flavodoxin (R10859, EC 1.17.7.3). Catalysed by (E)-4-hydroxy-3-methylbut-2-enyl-diphosphate synthase: ispG.
7) 1-Hydroxy-2-methyl-2-butenyl 4-diphosphate <=> Isopentenyl diphosphate. 1-Hydroxy-2-methyl-2-butenyl 4-diphosphate + 2 Reduced ferredoxin + 2 H+ <=> Isopentenyl diphosphate + 2 Oxidized ferredoxin + H2O (R05884, EC 1.17.7.4). Catalysed by 4-hydroxy-3-methylbut-2-en-1-yl diphosphate reductase: ispH (BM43_6647), ispH (BM43_699).
8) Isopentenyl diphosphate <=> Dimethylallyl diphosphate. Reaction R01123. No gene is listed for this step.

Pimeloyl-ACP biosynthesis, BioC-BioH pathway, malonyl-ACP => pimeloyl-ACP (module M00572, partly present)
1) Malonyl-[acyl-carrier protein] <=> Malonyl-[acp] methyl ester. S-Adenosyl-L-methionine + Malonyl-[acyl-carrier protein] <=> S-Adenosyl-L-homocysteine + Malonyl-[acp] methyl ester (R09543, EC 2.1.1.197). Catalysed by malonyl-CoA O-methyltransferase: BM43_1046.
2) Malonyl-[acp] methyl ester <=> 3-Ketoglutaryl-[acp] methyl ester. Malonyl-[acp] methyl ester + Malonyl-[acyl-carrier protein] <=> 3-Ketoglutaryl-[acp] methyl ester + CO2 + Acyl-carrier protein (R10115, EC 2.3.1.179). Catalysed by 3-oxoacyl-[acyl-carrier-protein] synthase II: fabF.
3) 3-Ketoglutaryl-[acp] methyl ester <=> 3-Hydroxyglutaryl-[acp] methyl ester. 3-Ketoglutaryl-[acp] methyl ester + NADPH + H+ <=> 3-Hydroxyglutaryl-[acp] methyl ester + NADP+ (R10116, EC 1.1.1.100). Catalysed by 3-oxoacyl-[acyl-carrier protein] reductase: BM43_1164, fabG, BM43_2904, BM43_3784, BM43_3933, BM43_4019, BM43_429, BM43_5189, BM43_615, BM43_6336, BM43_7219.
4) 3-Hydroxyglutaryl-[acp] methyl ester <=> Enoylglutaryl-[acp] methyl ester. 3-Hydroxyglutaryl-[acp] methyl ester <=> Enoylglutaryl-[acp] methyl ester + H2O (R10117, EC 4.2.1.59). Catalysed by 3-hydroxyacyl-[acyl-carrier-protein] dehydratase: fabZ.
5) Enoylglutaryl-[acp] methyl ester <=> Glutaryl-[acp] methyl ester. Reaction R10118. No gene is listed for this step.
6) Glutaryl-[acp] methyl ester <=> 3-Ketopimeloyl-[acp] methyl ester. Glutaryl-[acp] methyl ester + Malonyl-[acyl-carrier protein] <=> 3-Ketopimeloyl-[acp] methyl ester + CO2 + Acyl-carrier protein (R10119, EC 2.3.1.179). Catalysed by 3-oxoacyl-[acyl-carrier-protein] synthase II: fabF.
7) 3-Ketopimeloyl-[acp] methyl ester <=> 3-Hydroxypimeloyl-[acp] methyl ester. 3-Ketopimeloyl-[acp] methyl ester + NADPH + H+ <=> 3-Hydroxypimeloyl-[acp] methyl ester + NADP+ (R10120, EC 1.1.1.100). Catalysed by 3-oxoacyl-[acyl-carrier protein] reductase: BM43_1164, fabG, BM43_2904, BM43_3784, BM43_3933, BM43_4019, BM43_429, BM43_5189, BM43_615, BM43_6336, BM43_7219.
8) 3-Hydroxypimeloyl-[acp] methyl ester <=> Enoylpimeloyl-[acp] methyl ester. 3-Hydroxypimeloyl-[acp] methyl ester <=> Enoylpimeloyl-[acp] methyl ester + H2O (R10121, EC 4.2.1.59). Catalysed by 3-hydroxyacyl-[acyl-carrier-protein] dehydratase: fabZ.
9) Enoylpimeloyl-[acp] methyl ester <=> Pimeloyl-[acyl-carrier protein] methyl ester. Reaction R10122. No gene is listed for this step.
10) Pimeloyl-[acyl-carrier protein] methyl ester <=> Pimeloyl-[acyl-carrier protein]. Reaction R09725. No gene is listed for this step.

Phenylacetate degradation, phenylaxetate => acetyl-CoA/succinyl-CoA (module M00878, partly present)
1) Phenylacetic acid <=> Phenylacetyl-CoA. ATP + Phenylacetic acid + CoA <=> AMP + Diphosphate + Phenylacetyl-CoA (R02539, EC 6.2.1.30). Catalysed by phenylacetate-CoA ligase: paaF (BM43_1867).
2) Phenylacetyl-CoA <=> 2-(1,2-Epoxy-1,2-dihydrophenyl)acetyl-CoA. Phenylacetyl-CoA + Oxygen + NADPH + H+ <=> 2-(1,2-Epoxy-1,2-dihydrophenyl)acetyl-CoA + H2O + NADP+ (R09838, EC 1.14.13.149). Catalysed by ring-1,2-phenylacetyl-CoA epoxidase subunit PaaA: BM43_1659; ring-1,2-phenylacetyl-CoA epoxidase subunit PaaB: BM43_1658; ring-1,2-phenylacetyl-CoA epoxidase subunit PaaC: BM43_1657; ring-1,2-phenylacetyl-CoA epoxidase subunit PaaD: paaJ (BM43_1656); ring-1,2-phenylacetyl-CoA epoxidase subunit PaaE: BM43_1655.
3) 2-(1,2-Epoxy-1,2-dihydrophenyl)acetyl-CoA <=> 2-Oxepin-2(3H)-ylideneacetyl-CoA (R09837, EC 5.3.3.18). Catalysed by 2-(1,2-epoxy-1,2-dihydrophenyl)acetyl-CoA isomerase: paaB (BM43_1869), BM43_5781.
4) 2-Oxepin-2(3H)-ylideneacetyl-CoA <=> 3-Oxo-5,6-dehydrosuberyl-CoA semialdehyde. Reaction R09836. No gene is listed for this step.
5) 3-Oxo-5,6-dehydrosuberyl-CoA semialdehyde <=> 3-Oxo-5,6-dehydrosuberyl-CoA. Reaction R09820. No gene is listed for this step.
6) 3-Oxo-5,6-dehydrosuberyl-CoA <=> 5-Carboxy-2-pentenoyl-CoA. 3-Oxo-5,6-dehydrosuberyl-CoA + CoA <=> 5-Carboxy-2-pentenoyl-CoA + Acetyl-CoA (R09839, EC 2.3.1.223). Catalysed by 2-(1,2-epoxy-1,2-dihydrophenyl)acetyl-CoA isomerase: paaB, BM43_5781.
7) 5-Carboxy-2-pentenoyl-CoA <=> (3S)-3-Hydroxyadipyl-CoA. 5-Carboxy-2-pentenoyl-CoA + H2O <=> (3S)-3-Hydroxyadipyl-CoA (R06942, EC 4.2.1.17). Catalysed by enoyl-CoA hydratase: BM43_1871, BM43_5782.
8) (3S)-3-Hydroxyadipyl-CoA <=> 3-Oxoadipyl-CoA. (3S)-3-Hydroxyadipyl-CoA + NAD+ <=> 3-Oxoadipyl-CoA + NADH + H+ (R06941, EC 1.1.1.157). Catalysed by 3-hydroxybutyryl-CoA dehydrogenase: BM43_3999.
9) 3-Oxoadipyl-CoA <=> Succinyl-CoA. Succinyl-CoA + Acetyl-CoA <=> CoA + 3-Oxoadipyl-CoA (R00829, EC 2.3.1.16). Catalysed by acetyl-CoA acyltransferase: BM43_921.

NAD biosynthesis, tryptophan => quinolinate => NAD (module M00912, partly present)
1) L-Tryptophan <=> L-Formylkynurenine. L-Tryptophan + Oxygen <=> L-Formylkynurenine (R00678, EC 1.13.11.11). Catalysed by tryptophan 2,3-dioxygenase: kynA (BM43_781).
2) L-Formylkynurenine <=> L-Kynurenine. L-Formylkynurenine + H2O <=> Formate + L-Kynurenine (R01959, EC 3.5.1.9). Catalysed by arylformamidase: BM43_7137; arylformamidase: kynB (BM43_779).
3) L-Kynurenine <=> 3-Hydroxy-L-kynurenine. Reaction R01960. No gene is listed for this step.
4) 3-Hydroxy-L-kynurenine <=> 3-Hydroxyanthranilate. 3-Hydroxy-L-kynurenine + H2O <=> 3-Hydroxyanthranilate + L-Alanine (R02668, EC 3.7.1.3). Catalysed by kynureninase: kynU (BM43_780).
5) 3-Hydroxyanthranilate <=> 2-Amino-3-carboxymuconate semialdehyde. Reaction R02665. No gene is listed for this step.
6) 2-Amino-3-carboxymuconate semialdehyde <=> Quinolinate. Quinolinate + H2O <=> 2-Amino-3-carboxymuconate semialdehyde (R04293). Non-enzymatic.
7) Quinolinate <=> Nicotinate D-ribonucleotide. Reaction R03348 (nadC), as in step 3 of module M00115.
8) Nicotinate D-ribonucleotide <=> Deamino-NAD+. Reaction R03005 (BM43_434, BM43_5977), as in step 4 of module M00115.
9) Deamino-NAD+ <=> NAD+. Reaction R00189 (nadE), as in step 5 of module M00115. Alternatively: Reaction R00257 (nadE), as in step 5 of module M00115.

Shikimate pathway, phosphoenolpyruvate + erythrose-4P => chorismate (module M00022, partly present)
1) Phosphoenolpyruvate + D-Erythrose 4-phosphate <=> 2-Dehydro-3-deoxy-D-arabino-heptonate 7-phosphate. Phosphoenolpyruvate + D-Erythrose 4-phosphate + H2O <=> 2-Dehydro-3-deoxy-D-arabino-heptonate 7-phosphate + Orthophosphate (R01826, EC 2.5.1.54). Catalysed by 3-deoxy-7-phosphoheptulonate synthase: BM43_2052, BM43_6197.
2) 2-Dehydro-3-deoxy-D-arabino-heptonate 7-phosphate <=> 3-Dehydroquinate. 2-Dehydro-3-deoxy-D-arabino-heptonate 7-phosphate <=> 3-Dehydroquinate + Orthophosphate (R03083, EC 4.2.3.4). Catalysed by 3-dehydroquinate synthase: aroB (BM43_1741).
3) 3-Dehydroquinate <=> 3-Dehydroshikimate. 3-Dehydroquinate <=> 3-Dehydroshikimate + H2O (R03084, EC 4.2.1.10). Catalysed by 3-dehydroquinate dehydratase II: aroQ (BM43_1934), aroQ (BM43_4187).
4) 3-Dehydroshikimate <=> Shikimate. Shikimate + NADP+ <=> 3-Dehydroshikimate + NADPH + H+ (R02413, EC 1.1.1.25). Catalysed by shikimate dehydrogenase: aroE (BM43_1940), aroE (BM43_7109).
5) Shikimate <=> Shikimate 3-phosphate. ATP + Shikimate <=> ADP + Shikimate 3-phosphate (R02412, EC 2.7.1.71). Catalysed by shikimate kinase: BM43_1740.
6) Shikimate 3-phosphate <=> 5-O-(1-Carboxyvinyl)-3-phosphoshikimate. Reaction R03460. No gene is listed for this step.
7) 5-O-(1-Carboxyvinyl)-3-phosphoshikimate <=> Chorismate. 5-O-(1-Carboxyvinyl)-3-phosphoshikimate <=> Chorismate + Orthophosphate (R01714, EC 4.2.3.5). Catalysed by chorismate synthase: aroC (BM43_2998).

De novo pyrimidine biosynthesis, glutamine (+ PRPP) => UMP (module M00051, partly present)
1) L-Glutamine <=> Carbamoyl phosphate. 2 ATP + L-Glutamine + HCO3- + H2O <=> 2 ADP + Orthophosphate + L-Glutamate + Carbamoyl phosphate (R00575, EC 6.3.5.5). Catalysed by carbamoyl-phosphate synthase large subunit: carB (BM43_2671); carbamoyl-phosphate synthase small subunit: carA (BM43_2669).
2) Carbamoyl phosphate <=> N-Carbamoyl-L-aspartate. Carbamoyl phosphate + L-Aspartate <=> Orthophosphate + N-Carbamoyl-L-aspartate (R01397, EC 2.1.3.2). Catalysed by aspartate carbamoyltransferase catalytic subunit: pyrB (BM43_2165), pyrB (BM43_4705).
3) N-Carbamoyl-L-aspartate <=> (S)-Dihydroorotate. (S)-Dihydroorotate + H2O <=> N-Carbamoyl-L-aspartate (R01993, EC 3.5.2.3). Catalysed by dihydroorotase: pyrC (BM43_1992), pyrC (BM43_2166), pyrC (BM43_2614), allB (BM43_4030).
4) (S)-Dihydroorotate <=> Orotate. (S)-Dihydroorotate + Quinone <=> Orotate + Hydroquinone (R01868, EC 1.3.5.2). Catalysed by dihydroorotate dehydrogenase: pyrD (BM43_3144).
5) Orotate + 5-Phospho-alpha-D-ribose 1-diphosphate <=> Orotidine 5'-phosphate. Orotidine 5'-phosphate + Diphosphate <=> Orotate + 5-Phospho-alpha-D-ribose 1-diphosphate (R01870, EC 2.4.2.10). Catalysed by orotate phosphoribosyltransferase: pyrE (BM43_1645).
6) Orotidine 5'-phosphate <=> UMP. Orotidine 5'-phosphate <=> UMP + CO2 (R00965, EC 4.1.1.23). Catalysed by orotidine-5'-phosphate decarboxylase: pyrF (BM43_1951).

Lysine degradation, bacteria, L-lysine => D-lysine => succinate (module M00960, partly present)
1) L-Lysine <=> D-Lysine (R00460, EC 5.1.1.10). Catalysed by amino-acid racemase: BM43_266.
2) D-Lysine <=> 6-Amino-2-oxohexanoate (R13034). Catalysed by D-lysine oxidase: BM43_4498.
3) 6-Amino-2-oxohexanoate <=> Delta1-Piperideine-2-carboxylate. 6-Amino-2-oxohexanoate <=> Delta1-Piperideine-2-carboxylate + H2O (R04175). Non-enzymatic.
4) Delta1-Piperideine-2-carboxylate <=> L-Pipecolate. L-Pipecolate + NADP+ <=> Delta1-Piperideine-2-carboxylate + NADPH + H+ (R02203, EC 1.5.1.1, 1.5.1.21). Catalysed by delta1-piperideine-2-carboxylate reductase: BM43_7272; 1-piperideine-2-carboxylate/1-pyrroline-2-carboxylate reductase [NAD(P)H]: BM43_4860.
5) L-Pipecolate <=> (S)-2,3,4,5-Tetrahydropyridine-2-carboxylate. Reaction R08414. No gene is listed for this step.
6) (S)-2,3,4,5-Tetrahydropyridine-2-carboxylate <=> L-2-Aminoadipate 6-semialdehyde. Reaction R02317. No gene is listed for this step.
7) L-2-Aminoadipate 6-semialdehyde <=> L-2-Aminoadipate (R13037). Catalysed by L-aminoadipate-semialdehyde dehydrogenase: BM43_4234, BM43_6174.
8) L-2-Aminoadipate <=> 2-Oxoadipate. L-2-Aminoadipate + 2-Oxoglutarate <=> 2-Oxoadipate + L-Glutamate (R01939, EC 2.6.1.39). Catalysed by 2-aminoadipate transaminase: BM43_549, BM43_6172.
9) 2-Oxoadipate <=> (R)-2-Hydroxyglutarate. Reaction R13011. No gene is listed for this step.
10) (R)-2-Hydroxyglutarate <=> 2-Oxoglutarate (R13036, EC 1.1.-.-). Catalysed by (R)-2-hydroxyglutarate dehydrogenase: BM43_6076.
11) 2-Oxoglutarate <=> Succinate. Reaction R12216. No gene is listed for this step.

Thiamine biosynthesis, prokaryotes, AIR (+ DXP/glycine) => TMP/TPP (module M00895, partly present)
1) Sulfur-carrier protein <=> Adenylyl-[sulfur-carrier protein]. Reaction R07459. No gene is listed for this step.
2) Adenylyl-[sulfur-carrier protein] <=> Thiocarboxy-[sulfur-carrier protein]. Reaction R07461. No gene is listed for this step.
3) New starting compound: Glycine <=> Iminoglycine. Glycine + Oxygen <=> Iminoglycine + Hydrogen peroxide (R07463, EC 1.4.3.19). Catalysed by glycine oxidase: BM43_1753.
4) 1-Deoxy-D-xylulose 5-phosphate + Iminoglycine + Thiocarboxy-[sulfur-carrier protein] <=> 2-[(2R,5Z)-2-Carboxy-4-methylthiazol-5(2H)-ylidene]ethyl phosphate. 1-Deoxy-D-xylulose 5-phosphate + Iminoglycine + Thiocarboxy-[sulfur-carrier protein] <=> 2-[(2R,5Z)-2-Carboxy-4-methylthiazol-5(2H)-ylidene]ethyl phosphate + Sulfur-carrier protein + 2 H2O (R10247, EC 2.8.1.10). Catalysed by thiazole synthase: BM43_1755.
5) 2-[(2R,5Z)-2-Carboxy-4-methylthiazol-5(2H)-ylidene]ethyl phosphate <=> 2-(2-Carboxy-4-methylthiazol-5-yl)ethyl phosphate. Reaction R09977. No gene is listed for this step.
6) New starting compound: Aminoimidazole ribotide <=> 4-Amino-2-methyl-5-(phosphooxymethyl)pyrimidine. Aminoimidazole ribotide + S-Adenosyl-L-methionine <=> 4-Amino-2-methyl-5-(phosphooxymethyl)pyrimidine + 5'-Deoxyadenosine + L-Methionine + Formate + CO (R03472, EC 4.1.99.17). Catalysed by phosphomethylpyrimidine synthase: thiC (BM43_2521).
7) 4-Amino-2-methyl-5-(phosphooxymethyl)pyrimidine <=> 4-Amino-5-hydroxymethyl-2-methylpyrimidine diphosphate. ATP + 4-Amino-2-methyl-5-(phosphooxymethyl)pyrimidine <=> ADP + 4-Amino-5-hydroxymethyl-2-methylpyrimidine diphosphate (R04509, EC 2.7.4.7). Catalysed by hydroxymethylpyrimidine/phosphomethylpyrimidine kinase: BM43_2159, thiD (BM43_3876).
8) 4-Amino-5-hydroxymethyl-2-methylpyrimidine diphosphate + 2-(2-Carboxy-4-methylthiazol-5-yl)ethyl phosphate <=> Thiamin monophosphate. 4-Amino-5-hydroxymethyl-2-methylpyrimidine diphosphate + 2-(2-Carboxy-4-methylthiazol-5-yl)ethyl phosphate <=> Thiamin monophosphate + Diphosphate + CO2 (R10712, EC 2.5.1.3). Catalysed by thiamine-phosphate pyrophosphorylase: thiE (BM43_1756), BM43_5831.
9) Thiamin monophosphate <=> Thiamin diphosphate. ATP + Thiamin monophosphate <=> ADP + Thiamin diphosphate (R00617, EC 2.7.4.16). Catalysed by thiamine-monophosphate kinase: thiL (BM43_1954).

Pyridoxal phosphate biosynthesis, erythrose-4P => pyridoxal-P (module M00124, partly present)
1) D-Erythrose 4-phosphate <=> 4-Phospho-D-erythronate. Reaction R01825. No gene is listed for this step.
2) 4-Phospho-D-erythronate <=> 2-Oxo-3-hydroxy-4-phosphobutanoate. Reaction R04210. No gene is listed for this step.
3) 2-Oxo-3-hydroxy-4-phosphobutanoate <=> O-Phospho-4-hydroxy-L-threonine. O-Phospho-4-hydroxy-L-threonine + 2-Oxoglutarate <=> 2-Oxo-3-hydroxy-4-phosphobutanoate + L-Glutamate (R05085, EC 2.6.1.52). Catalysed by phosphoserine aminotransferase: serC.
4) O-Phospho-4-hydroxy-L-threonine <=> 2-Amino-3-oxo-4-phosphonooxybutyrate. O-Phospho-4-hydroxy-L-threonine + NAD+ <=> 2-Amino-3-oxo-4-phosphonooxybutyrate + NADH + H+ (R05681, EC 1.1.1.262). Catalysed by 4-hydroxythreonine-4-phosphate dehydrogenase: pdxA (BM43_911).
5) 2-Amino-3-oxo-4-phosphonooxybutyrate <=> 3-Amino-2-oxopropyl phosphate. 2-Amino-3-oxo-4-phosphonooxybutyrate <=> 3-Amino-2-oxopropyl phosphate + CO2 (R07406, EC 1.1.1.262). Catalysed by 4-hydroxythreonine-4-phosphate dehydrogenase: pdxA.
6) 3-Amino-2-oxopropyl phosphate <=> Pyridoxine phosphate. 3-Amino-2-oxopropyl phosphate + 1-Deoxy-D-xylulose 5-phosphate <=> Pyridoxine phosphate + Orthophosphate + 2 H2O (R05838, EC 2.6.99.2). Catalysed by pyridoxine 5-phosphate synthase: pdxJ (BM43_2437).
7) Pyridoxine phosphate <=> Pyridoxal phosphate. Pyridoxine phosphate + Oxygen <=> Hydrogen peroxide + Pyridoxal phosphate (R00278, EC 1.4.3.5). Catalysed by pyridoxamine 5'-phosphate oxidase: BM43_6989, pdxH (BM43_773).

Purine degradation, xanthine => urea (module M00546, partly present)
1) Xanthine <=> Urate. Reaction R02103 (BM43_6182, BM43_6181, xdhA, xdhB, BM43_6180), as in step 7 of module M00958.
2) Urate <=> 5-Hydroxyisourate. Reaction R02106 or R09514. No gene is listed for this step.
3) 5-Hydroxyisourate <=> 5-Hydroxy-2-oxo-4-ureido-2,5-dihydro-1H-imidazole-5-carboxylate. 5-Hydroxyisourate + H2O <=> 5-Hydroxy-2-oxo-4-ureido-2,5-dihydro-1H-imidazole-5-carboxylate (R06601, EC 3.5.2.17). Catalysed by 5-hydroxyisourate hydrolase: uraH (BM43_3752).
4) 5-Hydroxy-2-oxo-4-ureido-2,5-dihydro-1H-imidazole-5-carboxylate <=> (S)-Allantoin. 5-Hydroxy-2-oxo-4-ureido-2,5-dihydro-1H-imidazole-5-carboxylate <=> (S)-Allantoin + CO2 (R06604, EC 4.1.1.97). Catalysed by 2-oxo-4-hydroxy-4-carboxy-5-ureidoimidazoline decarboxylase: uraD (BM43_3757).
5) (S)-Allantoin <=> Allantoate. (S)-Allantoin + H2O <=> Allantoate (R02425, EC 3.5.2.5). Catalysed by allantoinase: BM43_3758.
6) Allantoate <=> Urea. Allantoate + H2O <=> (S)-Ureidoglycolate + Urea (R02422, EC 3.5.3.4). Catalysed by allantoicase: alc (BM43_1966), alc (BM43_3756).

Ectoine biosynthesis, aspartate => ectoine (module M00033, partly present)
1) L-Aspartate <=> 4-Phospho-L-aspartate. Reaction R00480 (BM43_100), as in step 1 of module M00016.
2) 4-Phospho-L-aspartate <=> L-Aspartate 4-semialdehyde. Reaction R02291 (asd), as in step 2 of module M00016.
3) L-Aspartate 4-semialdehyde <=> L-2,4-Diaminobutanoate. L-Glutamate + L-Aspartate 4-semialdehyde <=> 2-Oxoglutarate + L-2,4-Diaminobutanoate (R06977, EC 2.6.1.76). Catalysed by L-2,4-diaminobutyrate transaminase: BM43_5759.
4) L-2,4-Diaminobutanoate <=> N(gamma)-Acetyldiaminobutyrate. Reaction R06978. No gene is listed for this step.
5) N(gamma)-Acetyldiaminobutyrate <=> Ectoine. N(gamma)-Acetyldiaminobutyrate <=> H2O + Ectoine (R06979, EC 4.2.1.108). Catalysed by L-ectoine synthase: BM43_6914.

Glucuronate degradation, glucuronate => pyruvate + glyceraldehyde-3P (module M00061, partly present)
1) D-Glucuronate <=> D-Fructuronate. Reaction R01482. No gene is listed for this step.
2) D-Fructuronate <=> D-Mannonate. D-Mannonate + NAD+ <=> D-Fructuronate + NADH + H+ (R02454, EC 1.1.1.57). Catalysed by fructuronate reductase: BM43_6940.
3) D-Mannonate <=> 2-Dehydro-3-deoxy-D-gluconate. D-Mannonate <=> 2-Dehydro-3-deoxy-D-gluconate + H2O (R05606, EC 4.2.1.8). Catalysed by mannonate dehydratase: uxuA (BM43_4325); mannonate dehydratase: BM43_6942.
4) 2-Dehydro-3-deoxy-D-gluconate <=> 2-Dehydro-3-deoxy-6-phospho-D-gluconate. ATP + 2-Dehydro-3-deoxy-D-gluconate <=> ADP + 2-Dehydro-3-deoxy-6-phospho-D-gluconate (R01541, EC 2.7.1.45). Catalysed by 2-dehydro-3-deoxygluconokinase: BM43_3541, BM43_3579.
5) 2-Dehydro-3-deoxy-6-phospho-D-gluconate <=> Pyruvate + D-Glyceraldehyde 3-phosphate. Reaction R05605 (eda), as in step 4 of module M00008.

Trehalose biosynthesis, D-glucose-1P => trehalose (module M00565, partly present)
1) D-Glucose 1-phosphate <=> ADP-glucose. Reaction R00948. No gene is listed for this step.
2) ADP-glucose <=> Amylose. Reaction R02421 (glgA), as in step 4 of module M00854.
3) Amylose <=> Starch. Reaction R02110 (glgB), as in step 5 of module M00854.
4) Starch <=> Maltodextrin. Starch + n H2O <=> (n+1) Maltodextrin (R11261, EC 3.2.1.68). Catalysed by isoamylase: glgX (BM43_4565), glgX (BM43_6385).
5) Maltodextrin <=> 1-alpha-D-[(1->4)-alpha-D-Glucosyl](n-1)-alpha-D-glucopyranoside (R01824, EC 5.4.99.15). Catalysed by (1->4)-alpha-D-glucan 1-alpha-D-glucosylmutase: treY (BM43_4563).
6) 1-alpha-D-[(1->4)-alpha-D-Glucosyl](n-1)-alpha-D-glucopyranoside <=> alpha,alpha-Trehalose. Reaction R11256. No gene is listed for this step.

Ketone body biosynthesis, acetyl-CoA => acetoacetate/3-hydroxybutyrate/acetone (module M00088, partly present)
1) Acetyl-CoA <=> Acetoacetyl-CoA. Reaction R00238 (BM43_1139, thlA, BM43_3349, BM43_3578, BM43_3585, BM43_3690, BM43_921), as in step 28 of module M00087.
2) Acetoacetyl-CoA + Acetyl-CoA <=> (S)-3-Hydroxy-3-methylglutaryl-CoA. Reaction R01978. No gene is listed for this step.
3) (S)-3-Hydroxy-3-methylglutaryl-CoA <=> Acetoacetate + Acetyl-CoA. Reaction R01360 (BM43_1160, BM43_1187, BM43_2586, BM43_4765), as in step 8 of module M00036.
4) Acetoacetate <=> (R)-3-Hydroxybutanoate. (R)-3-Hydroxybutanoate + NAD+ <=> Acetoacetate + NADH + H+ (R01361, EC 1.1.1.30). Catalysed by 3-hydroxybutyrate dehydrogenase: BM43_342, BM43_4010, BM43_6752.
5) From the product of step 3: Acetoacetate <=> Acetone. Acetoacetate <=> Acetone + CO2 (R01366, EC 4.1.1.4). Catalysed by acetoacetate decarboxylase: BM43_6753.

GABA (gamma-Aminobutyrate) shunt (module M00027, partly present)
1) L-Glutamate <=> 4-Aminobutanoate. Reaction R00261. No gene is listed for this step.
2) 4-Aminobutanoate <=> Succinate semialdehyde. 4-Aminobutanoate + 2-Oxoglutarate <=> Succinate semialdehyde + L-Glutamate (R01648, EC 2.6.1.19). Catalysed by 4-aminobutyrate aminotransferase: gabT (BM43_7257).
3) Succinate semialdehyde <=> Succinate. Succinate semialdehyde + NAD+ + H2O <=> Succinate + NADH + H+ (R00713, EC 1.2.1.16, 1.2.1.24). Catalysed by succinate-semialdehyde dehydrogenase / glutarate-semialdehyde dehydrogenase: BM43_2817, BM43_307, BM43_5779, BM43_6667, gabD (BM43_7256); succinate-semialdehyde dehydrogenase: BM43_5732. Alternatively: Succinate semialdehyde + NADP+ + H2O <=> Succinate + NADPH + H+ (R00714, EC 1.2.1.16, 1.2.1.79). Catalysed by succinate-semialdehyde dehydrogenase / glutarate-semialdehyde dehydrogenase: BM43_2817, BM43_307, BM43_5779, BM43_6667, gabD; succinate-semialdehyde dehydrogenase: BM43_5732.

Methionine degradation (module M00035, partly present)
1) L-Methionine <=> S-Adenosyl-L-methionine. Orthophosphate + Diphosphate + S-Adenosyl-L-methionine <=> ATP + L-Methionine + H2O (R00177, EC 2.5.1.6). Catalysed by S-adenosylmethionine synthetase: metK (BM43_1304).
2) S-Adenosyl-L-methionine <=> S-Adenosyl-L-homocysteine. S-Adenosyl-L-methionine + DNA cytosine <=> S-Adenosyl-L-homocysteine + 5-Methylcytosine in DNA (R04858, EC 2.1.1.37). Catalysed by DNA (cytosine-5)-methyltransferase 1: BM43_3181.
3) S-Adenosyl-L-homocysteine <=> L-Homocysteine. S-Adenosyl-L-homocysteine + H2O <=> Adenosine + L-Homocysteine (R00192, EC 3.13.2.1). Catalysed by adenosylhomocysteinase: ahcY (BM43_1608).
4) L-Serine + L-Homocysteine <=> L-Cystathionine. Reaction R01290. No gene is listed for this step.

Polyamine biosynthesis, arginine => agmatine => putrescine => spermidine (module M00133, partly present)
1) L-Arginine <=> Agmatine. L-Arginine <=> Agmatine + CO2 (R00566, EC 4.1.1.19). Catalysed by arginine decarboxylase: BM43_625.
2) Agmatine <=> Putrescine. Agmatine + H2O <=> Putrescine + Urea (R01157, EC 3.5.3.11). Catalysed by agmatinase: BM43_6126.
3) New starting compound: S-Adenosyl-L-methionine <=> S-Adenosylmethioninamine. Reaction R00178. No gene is listed for this step.
4) S-Adenosylmethioninamine + Putrescine <=> Spermidine. S-Adenosylmethioninamine + Putrescine <=> 5'-Methylthioadenosine + Spermidine (R01920, EC 2.5.1.16). Catalysed by spermidine synthase: BM43_1961.

GABA biosynthesis, prokaryotes, putrescine => GABA (module M00136, partly present)
1) Putrescine <=> gamma-L-Glutamylputrescine. Reaction R07414. No gene is listed for this step.
2) gamma-L-Glutamylputrescine <=> gamma-Glutamyl-gamma-aminobutyraldehyde. gamma-L-Glutamylputrescine + H2O + Oxygen <=> gamma-Glutamyl-gamma-aminobutyraldehyde + Ammonia + Hydrogen peroxide (R07415, EC 1.4.3.-). Catalysed by gamma-glutamylputrescine oxidase: BM43_2837, BM43_4233, BM43_4649.
3) gamma-Glutamyl-gamma-aminobutyraldehyde <=> 4-(L-gamma-Glutamylamino)butanoate. gamma-Glutamyl-gamma-aminobutyraldehyde + NAD+ + H2O <=> 4-(L-gamma-Glutamylamino)butanoate + NADH + H+ (R07417, EC 1.2.1.99). Catalysed by 4-(gamma-glutamylamino)butanal dehydrogenase: BM43_295. Alternatively: gamma-Glutamyl-gamma-aminobutyraldehyde + NADP+ + H2O <=> 4-(L-gamma-Glutamylamino)butanoate + NADPH + H+ (R07418, EC 1.2.1.99). Catalysed by 4-(gamma-glutamylamino)butanal dehydrogenase: BM43_295.
4) 4-(L-gamma-Glutamylamino)butanoate <=> 4-Aminobutanoate. Reaction R07419. No gene is listed for this step.

C1-unit interconversion, prokaryotes (module M00140, partly present)
1) Tetrahydrofolate <=> 5,10-Methylenetetrahydrofolate. Reaction R00945 (BM43_2120, BM43_7243), as in step 4 of module M00975.
2) 5,10-Methylenetetrahydrofolate <=> 5,10-Methenyltetrahydrofolate. 5,10-Methylenetetrahydrofolate + NADP+ <=> 5,10-Methenyltetrahydrofolate + NADPH (R01220, EC 1.5.1.5). Catalysed by methylenetetrahydrofolate dehydrogenase (NADP+) / methenyltetrahydrofolate cyclohydrolase: BM43_262, BM43_4049.
3) 5,10-Methenyltetrahydrofolate <=> 10-Formyltetrahydrofolate. 5,10-Methenyltetrahydrofolate + H2O <=> 10-Formyltetrahydrofolate + H+ (R01655, EC 3.5.4.9). Catalysed by methylenetetrahydrofolate dehydrogenase (NADP+) / methenyltetrahydrofolate cyclohydrolase: BM43_262, BM43_4049.
4) 10-Formyltetrahydrofolate <=> Tetrahydrofolate. Reaction R00943. No gene is listed for this step.

Isoleucine biosynthesis, pyruvate => 2-oxobutanoate (module M00535, partly present)
1) Pyruvate <=> (R)-2-Methylmalate. Reaction R07399. No gene is listed for this step.
2) (R)-2-Methylmalate <=> 2-Methylmaleate. (R)-2-Methylmalate <=> 2-Methylmaleate + H2O (R03896, EC 4.2.1.35). Catalysed by 3-isopropylmalate/(R)-2-methylmalate dehydratase large subunit: leuC; 3-isopropylmalate/(R)-2-methylmalate dehydratase small subunit: leuD.
